A KEGG organism pathway
Organism: Corynebacterium ulcerans 05146 (Prokaryotes > Bacteria > Actinomycetota > Corynebacterium)
The steps and any description are KEGG's general ones. This genome's genes are matched to them by orthology.
Only part of this genome's gene assignments is listed here.

Reaction sequence 1:
Step 1: Acetyl-[acyl-carrier protein] + Malonyl-[acyl-carrier protein] => Acetoacetyl-[acp]. Acetyl-[acyl-carrier protein] + Malonyl-[acyl-carrier protein] <=> Acetoacetyl-[acp] + CO2 + Acyl-carrier protein (R04355, EC 2.3.1.-). Catalysed by fatty acid synthase, bacteria type: fas (Cul05146_1813).
Step 2: Acetoacetyl-[acp] => (3R)-3-Hydroxybutanoyl-[acyl-carrier protein]. (3R)-3-Hydroxybutanoyl-[acyl-carrier protein] + NADP+ <=> Acetoacetyl-[acp] + NADPH + H+ (R04533, EC 2.3.1.-). Catalysed by fatty acid synthase, bacteria type: fas.
Step 3: (3R)-3-Hydroxybutanoyl-[acyl-carrier protein] => But-2-enoyl-[acyl-carrier protein]. (3R)-3-Hydroxybutanoyl-[acyl-carrier protein] <=> But-2-enoyl-[acyl-carrier protein] + H2O (R04428, EC 2.3.1.-). Catalysed by fatty acid synthase, bacteria type: fas.
Step 4: But-2-enoyl-[acyl-carrier protein] => Butyryl-[acp]. Butyryl-[acp] + NAD+ <=> But-2-enoyl-[acyl-carrier protein] + NADH + H+ (R04429, EC 2.3.1.-). Catalysed by fatty acid synthase, bacteria type: fas.
Step 5: Butyryl-[acp] + Malonyl-[acyl-carrier protein] => 3-Oxohexanoyl-[acp]. Butyryl-[acp] + Malonyl-[acyl-carrier protein] <=> 3-Oxohexanoyl-[acp] + CO2 + Acyl-carrier protein (R04952, EC 2.3.1.-). Catalysed by fatty acid synthase, bacteria type: fas.
Step 6: 3-Oxohexanoyl-[acp] => (3R)-3-Hydroxyhexanoyl-[acyl-carrier protein]. (3R)-3-Hydroxyhexanoyl-[acyl-carrier protein] + NADP+ <=> 3-Oxohexanoyl-[acp] + NADPH + H+ (R04953, EC 2.3.1.-). Catalysed by fatty acid synthase, bacteria type: fas.
Step 7: (3R)-3-Hydroxyhexanoyl-[acyl-carrier protein] => trans-Hex-2-enoyl-[acp]. (3R)-3-Hydroxyhexanoyl-[acyl-carrier protein] <=> trans-Hex-2-enoyl-[acp] + H2O (R04954, EC 2.3.1.-). Catalysed by fatty acid synthase, bacteria type: fas.
Step 8: trans-Hex-2-enoyl-[acp] => Hexanoyl-[acp]. Hexanoyl-[acp] + NAD+ <=> trans-Hex-2-enoyl-[acp] + NADH + H+ (R04955, EC 2.3.1.-). Catalysed by fatty acid synthase, bacteria type: fas.
Step 9: Hexanoyl-[acp] + Malonyl-[acyl-carrier protein] => 3-Oxooctanoyl-[acp]. Hexanoyl-[acp] + Malonyl-[acyl-carrier protein] <=> 3-Oxooctanoyl-[acp] + CO2 + Acyl-carrier protein (R04957, EC 2.3.1.-). Catalysed by fatty acid synthase, bacteria type: fas.
Step 10: 3-Oxooctanoyl-[acp] => (3R)-3-Hydroxyoctanoyl-[acyl-carrier protein]. (3R)-3-Hydroxyoctanoyl-[acyl-carrier protein] + NADP+ <=> 3-Oxooctanoyl-[acp] + NADPH + H+ (R04536, EC 2.3.1.-). Catalysed by fatty acid synthase, bacteria type: fas.
Step 11: (3R)-3-Hydroxyoctanoyl-[acyl-carrier protein] => trans-Oct-2-enoyl-[acp]. (3R)-3-Hydroxyoctanoyl-[acyl-carrier protein] <=> trans-Oct-2-enoyl-[acp] + H2O (R04537, EC 2.3.1.-). Catalysed by fatty acid synthase, bacteria type: fas.
Step 12: trans-Oct-2-enoyl-[acp] => Octanoyl-[acp]. Octanoyl-[acp] + NAD+ <=> trans-Oct-2-enoyl-[acp] + NADH + H+ (R04958, EC 2.3.1.-). Catalysed by fatty acid synthase, bacteria type: fas.
Step 13: Octanoyl-[acp] + Malonyl-[acyl-carrier protein] => 3-Oxodecanoyl-[acp]. Octanoyl-[acp] + Malonyl-[acyl-carrier protein] <=> 3-Oxodecanoyl-[acp] + CO2 + Acyl-carrier protein (R04960, EC 2.3.1.-). Catalysed by fatty acid synthase, bacteria type: fas.
Step 14: 3-Oxodecanoyl-[acp] => (3R)-3-Hydroxydecanoyl-[acyl-carrier protein]. (3R)-3-Hydroxydecanoyl-[acyl-carrier protein] + NADP+ <=> 3-Oxodecanoyl-[acp] + NADPH (R04534, EC 2.3.1.-). Catalysed by fatty acid synthase, bacteria type: fas.
Step 15: (3R)-3-Hydroxydecanoyl-[acyl-carrier protein] => trans-Dec-2-enoyl-[acp]. (3R)-3-Hydroxydecanoyl-[acyl-carrier protein] <=> trans-Dec-2-enoyl-[acp] + H2O (R04535, EC 2.3.1.-). Catalysed by fatty acid synthase, bacteria type: fas.
Step 16: trans-Dec-2-enoyl-[acp] => Decanoyl-[acp]. Decanoyl-[acp] + NAD+ <=> trans-Dec-2-enoyl-[acp] + NADH + H+ (R04961, EC 2.3.1.-). Catalysed by fatty acid synthase, bacteria type: fas.
Step 17: Decanoyl-[acp] + Malonyl-[acyl-carrier protein] => 3-Oxododecanoyl-[acp]. Decanoyl-[acp] + Malonyl-[acyl-carrier protein] <=> 3-Oxododecanoyl-[acp] + CO2 + Acyl-carrier protein (R04963, EC 2.3.1.-). Catalysed by fatty acid synthase, bacteria type: fas.
Step 18: 3-Oxododecanoyl-[acp] => (3R)-3-Hydroxydodecanoyl-[acyl-carrier protein]. (3R)-3-Hydroxydodecanoyl-[acyl-carrier protein] + NADP+ <=> 3-Oxododecanoyl-[acp] + NADPH + H+ (R04964, EC 2.3.1.-). Catalysed by fatty acid synthase, bacteria type: fas.
Step 19: (3R)-3-Hydroxydodecanoyl-[acyl-carrier protein] => trans-Dodec-2-enoyl-[acp]. (3R)-3-Hydroxydodecanoyl-[acyl-carrier protein] <=> trans-Dodec-2-enoyl-[acp] + H2O (R04965, EC 2.3.1.-). Catalysed by fatty acid synthase, bacteria type: fas.
Step 20: trans-Dodec-2-enoyl-[acp] => Dodecanoyl-[acyl-carrier protein]. Dodecanoyl-[acyl-carrier protein] + NAD+ <=> trans-Dodec-2-enoyl-[acp] + NADH + H+ (R04724, EC 2.3.1.-). Catalysed by fatty acid synthase, bacteria type: fas.
Step 21: Dodecanoyl-[acyl-carrier protein] + Malonyl-[acyl-carrier protein] => 3-Oxotetradecanoyl-[acp]. Dodecanoyl-[acyl-carrier protein] + Malonyl-[acyl-carrier protein] <=> 3-Oxotetradecanoyl-[acp] + CO2 + Acyl-carrier protein (R04726, EC 2.3.1.-). Catalysed by fatty acid synthase, bacteria type: fas.
Step 22: 3-Oxotetradecanoyl-[acp] => (3R)-3-Hydroxytetradecanoyl-[acyl-carrier protein]. (3R)-3-Hydroxytetradecanoyl-[acyl-carrier protein] + NADP+ <=> 3-Oxotetradecanoyl-[acp] + NADPH + H+ (R04566, EC 2.3.1.-). Catalysed by fatty acid synthase, bacteria type: fas.
Step 23: (3R)-3-Hydroxytetradecanoyl-[acyl-carrier protein] => trans-Tetradec-2-enoyl-[acp]. (3R)-3-Hydroxytetradecanoyl-[acyl-carrier protein] <=> trans-Tetradec-2-enoyl-[acp] + H2O (R04568, EC 2.3.1.-). Catalysed by fatty acid synthase, bacteria type: fas.
Step 24: trans-Tetradec-2-enoyl-[acp] => Tetradecanoyl-[acp]. Tetradecanoyl-[acp] + NAD+ <=> trans-Tetradec-2-enoyl-[acp] + NADH + H+ (R04966, EC 2.3.1.-). Catalysed by fatty acid synthase, bacteria type: fas.
Step 25: Tetradecanoyl-[acp] + Malonyl-[acyl-carrier protein] => 3-Oxohexadecanoyl-[acp]. Tetradecanoyl-[acp] + Malonyl-[acyl-carrier protein] <=> 3-Oxohexadecanoyl-[acp] + CO2 + Acyl-carrier protein (R04968, EC 2.3.1.-). Catalysed by fatty acid synthase, bacteria type: fas.
Step 26: 3-Oxohexadecanoyl-[acp] => (3R)-3-Hydroxypalmitoyl-[acyl-carrier protein]. (3R)-3-Hydroxypalmitoyl-[acyl-carrier protein] + NADP+ <=> 3-Oxohexadecanoyl-[acp] + NADPH + H+ (R04543, EC 2.3.1.-). Catalysed by fatty acid synthase, bacteria type: fas.
Step 27: (3R)-3-Hydroxypalmitoyl-[acyl-carrier protein] => trans-Hexadec-2-enoyl-[acp]. (3R)-3-Hydroxypalmitoyl-[acyl-carrier protein] <=> trans-Hexadec-2-enoyl-[acp] + H2O (R04544, EC 2.3.1.-). Catalysed by fatty acid synthase, bacteria type: fas.
Step 28: trans-Hexadec-2-enoyl-[acp] => Hexadecanoyl-[acp]. Hexadecanoyl-[acp] + NAD+ <=> trans-Hexadec-2-enoyl-[acp] + NADH + H+ (R04969, EC 2.3.1.-). Catalysed by fatty acid synthase, bacteria type: fas.

Reaction sequence 2:
Step 1: Acetyl-CoA => Malonyl-CoA. ATP + Acetyl-CoA + HCO3- <=> ADP + Orthophosphate + Malonyl-CoA (R00742, EC 6.4.1.2). Catalysed by acetyl-CoA/propionyl-CoA/long-chain acyl-CoA carboxylase, biotin carboxylase, biotin carboxyl carrier protein: accBC (Cul05146_0567).
Step 2: Malonyl-CoA => Malonyl-[acyl-carrier protein]. Malonyl-CoA + Acyl-carrier protein <=> CoA + Malonyl-[acyl-carrier protein] (R01626, EC 2.3.1.-). Catalysed by fatty acid synthase, bacteria type: fas.
Step 3: From the substrate of step 1: Acetyl-CoA => Acetyl-[acyl-carrier protein]. Acetyl-CoA + Acyl-carrier protein <=> CoA + Acetyl-[acyl-carrier protein] (R01624, EC 2.3.1.-). Catalysed by fatty acid synthase, bacteria type: fas.
Step 4: Acetyl-[acyl-carrier protein] + Malonyl-[acyl-carrier protein] => Acetoacetyl-[acp]. Reaction R04355 (fas), as in step 1 of reaction sequence 1.

Further reactions:
* Hexadecanoic acid => Palmitoyl-CoA. ATP + Hexadecanoic acid + CoA <=> AMP + Palmitoyl-CoA + Diphosphate (R01280, EC 6.2.1.3). Catalysed by long-chain-fatty-acid---CoA ligase: lcfA1 (Cul05146_0324), fad15 (Cul05146_1694).
* Hexadecanoyl-[acp] => 3-Oxostearoyl-[acp]. Hexadecanoyl-[acp] + Malonyl-[acyl-carrier protein] <=> 3-Oxostearoyl-[acp] + Acyl-carrier protein + CO2 (R07762, EC 2.3.1.-). Catalysed by fatty acid synthase, bacteria type: fas.
* 3-Oxostearoyl-[acp] => (3R)-3-Hydroxyoctadecanoyl-[acyl-carrier protein]. 3-Oxostearoyl-[acp] + NADPH + H+ <=> (3R)-3-Hydroxyoctadecanoyl-[acyl-carrier protein] + NADP+ (R07763, EC 2.3.1.-). Catalysed by fatty acid synthase, bacteria type: fas.
* (3R)-3-Hydroxyoctadecanoyl-[acyl-carrier protein] => (2E)-Octadecenoyl-[acp]. (3R)-3-Hydroxyoctadecanoyl-[acyl-carrier protein] <=> (2E)-Octadecenoyl-[acp] + H2O (R07764, EC 2.3.1.-). Catalysed by fatty acid synthase, bacteria type: fas.
* (2E)-Octadecenoyl-[acp] => Octadecanoyl-[acyl-carrier protein]. (2E)-Octadecenoyl-[acp] + NADH + H+ <=> Octadecanoyl-[acyl-carrier protein] + NAD+ (R07765, EC 2.3.1.-). Catalysed by fatty acid synthase, bacteria type: fas.
* Hexadecanoyl-[acp] => Palmitoyl-CoA. Hexadecanoyl-[acp] + CoA <=> Palmitoyl-CoA + Acyl-carrier protein (R10700, EC 2.3.1.-). Catalysed by fatty acid synthase, bacteria type: fas.
* Links Stearoyl-CoA and Oleoyl-CoA. Stearoyl-CoA + NADPH + H+ + Oxygen <=> Oleoyl-CoA + NADP+ + 2 H2O (R12048, EC 1.14.19.-). Catalysed by NADPH-dependent stearoyl-CoA 9-desaturase: desA3 (Cul05146_0620).

This pathway is Fatty acid metabolism - Corynebacterium ulcerans 05146.
KEGG pathway cuz01212
Class: Pathway map

Modules complete in this genome:
* beta-Oxidation, acyl-CoA synthesis (M00086)
* Fatty acid biosynthesis, elongation (M00083)
